One subsystem of Lactobacillus rhamnosus strain 893_LRHA (Tjmoutinho/Lactobacillus), a genome-scale metabolic model of Lacticaseibacillus rhamnosus: 4 reactions and 3 genes.
The model file names no subsystems; reactions are grouped by the subsystem or pathway that their identifiers have in BiGG, VMH, KEGG or MetaCyc, so a group may be only a fragment of its pathway.

1. rxn03366, EC 1.2.1.-
   H2O + NADP + 5-(2'-Formylethyl)-4,6-dihydroxypicolinate <-> NADPH + 2 H+ + 5-(2'-Carboxyethyl)-4,6-dihydroxypicolinate  (cytosol)
   Genes: 47715__SBML_DOTqSBML_DOT__peg_._1337

2. rxn03365, EC 1.2.1.-
   H2O + NAD + 5-(2'-Formylethyl)-4,6-dihydroxypicolinate <-> NADH + 2 H+ + 5-(2'-Carboxyethyl)-4,6-dihydroxypicolinate  (cytosol)
   Genes: 47715__SBML_DOTqSBML_DOT__peg_._1337

3. 2-oxoadipate dehydrogenase complex, EC 1.2.4.2, 1.8.1.4, 2.3.1.61
   NAD + CoA + H+ + 2-Oxoadipate <-> NADH + CO2 + Glutaryl-CoA  (cytosol)
   Genes: 47715__SBML_DOTqSBML_DOT__peg_._2116

4. Indole-3-acetamide amidohydrolase, EC 3.5.1.4
   H2O + Indole-3-acetamide -> NH3 + Indoleacetate  (cytosol)
   Genes: 47715__SBML_DOTqSBML_DOT__peg_._1002

Subsystem: Tryptophan metabolism